Amino sugar and nucleotide sugar metabolism in Chlamydia trachomatis serovar B (strain Jali20/OT)
Subsystem of Path2Models BMID000000141189, a genome-scale metabolic model of Chlamydia trachomatis serovar B (strain Jali20/OT). It holds 12 reactions and 17 genes.
The model assigns no subsystems; reactions are grouped by the KEGG pathway of their KEGG reaction, so a group may be only a fragment of its pathway. Arrows are two-way because the pipeline did not curate directions.

1. D-mannose 6-phosphate 1,6-phosphomutase (MNXR4351_i), EC 5.4.2.8
   alpha-D-mannose 1-phosphate(2-) <-> D-mannopyranose 6-phosphate(2-)  (intracellular)
   Genes: JALI_2901

2. Phosphoenolpyruvate:UDP-N-acetyl-D-glucosamine 1-carboxyvinyl-transferase (MNXR55980_i), EC 2.5.1.7
   UDP-N-acetyl-alpha-D-glucosamine(2-) + phosphoenolpyruvate <-> UDP-N-acetyl-3-O-(1-carboxylatovinyl)-alpha-D-glucosamine + phosphate  (intracellular)
   Genes: JALI_4571 or MetaCyc_GJU4_482_MONOMER

3. UDP-N-acetylmuramate:NADP+ oxidoreductase (MNXR56251_i), EC 1.1.1.158
   H(+) + NADH(2-) + UDP-N-acetyl-3-O-(1-carboxylatovinyl)-alpha-D-glucosamine <-> UDP-N-acetyl-alpha-D-muramate + NAD(+)  (intracellular)
   Genes: JALI_8391

4. UDP-N-acetylmuramate:NADP+ oxidoreductase (MNXR55988_i), EC 1.1.1.158
   H(+) + UDP-N-acetyl-3-O-(1-carboxylatovinyl)-alpha-D-glucosamine + NADPH <-> NADP(+) + UDP-N-acetyl-alpha-D-muramate  (intracellular)
   Genes: JALI_8391 or MetaCyc_GJU4_885_MONOMER

5. alpha-D-Glucose 6-phosphate ketol-isomerase (MNXR35757_i), EC 5.3.1.9
   beta-D-fructofuranose 6-phosphate(2-) <-> alpha-D-glucose 6-phosphate(2-)  (intracellular)
   Genes: JALI_3761 or MetaCyc_GJU4_399_MONOMER

6. alpha-D-Glucose 1-phosphate 1,6-phosphomutase (MNXR34277_i), EC 5.4.2.10, 5.4.2.2, 5.4.2.5, 5.4.2.6, 5.4.2.8
   alpha-D-glucose 6-phosphate(2-) <-> alpha-D-glucose 1-phosphate(2-)  (intracellular)
   Genes: MetaCyc_GJU4_309_MONOMER

7. ATP:alpha-D-glucose-1-phosphate adenylyltransferase (MNXR33815_i), EC 2.7.7.27
   H(+) + ATP + alpha-D-glucose 1-phosphate(2-) <-> diphosphate(3-) + ADP-D-glucose  (intracellular)
   Genes: JALI_4911 or MetaCyc_GJU4_519_MONOMER

8. UTP:N-acetyl-alpha-D-glucosamine-1-phosphate uridylyltransferase (MNXR5200_i), EC 2.7.7.23
   H(+) + diphosphate(3-) + UDP-N-acetyl-alpha-D-glucosamine(2-) <-> H(+) + UTP (3-) + N-acetyl-alpha-D-glucosamine 1-phosphate(2-)  (intracellular)
   Genes: JALI_7201 or MetaCyc_GJU4_756_MONOMER

9. Acetyl-CoA:D-glucosamine-1-phosphate N-acetyltransferase (MNXR2417_i), EC 2.3.1.157
   H(+) + CoA + N-acetyl-alpha-D-glucosamine 1-phosphate(2-) <-> acetyl-CoA(4-) + alpha-D-glucosamine 1-phosphate(1-)  (intracellular)
   Genes: MetaCyc_GJU4_662_MONOMER

10. D-Glucosamine 1-phosphate 1,6-phosphomutase (MNXR4183_i), EC 5.4.2.10, 5.4.2.2
   alpha-D-glucosamine 1-phosphate(1-) <-> 2-ammonio-2-deoxy-D-glucopyranose 6-phosphate(1-)  (intracellular)
   Genes: JALI_8231 or MetaCyc_GJU4_868_MONOMER

11. L-glutamine:D-fructose-6-phosphate isomerase (deaminating) (MNXR37162_i), EC 2.6.1.16
   L-glutamine zwitterion + beta-D-fructofuranose 6-phosphate(2-) <-> 2-ammonio-2-deoxy-D-glucopyranose 6-phosphate(1-) + L-glutamate  (intracellular)
   Genes: JALI_8241 or MetaCyc_GJU4_869_MONOMER

12. D-glucosamine-6-phosphate aminohydrolase (ketol isomerizing) (MNXR37125_i), EC 3.5.99.6
   H2O + 2-ammonio-2-deoxy-D-glucopyranose 6-phosphate(1-) <-> NH4(+) + beta-D-fructofuranose 6-phosphate(2-)  (intracellular)
   Genes: JALI_8241

Genes: JALI_3761, MetaCyc_GJU4_399_MONOMER, JALI_2901, JALI_4911, MetaCyc_GJU4_519_MONOMER, JALI_7201, MetaCyc_GJU4_756_MONOMER, JALI_8231, MetaCyc_GJU4_868_MONOMER, JALI_8241, MetaCyc_GJU4_869_MONOMER, JALI_4571, MetaCyc_GJU4_482_MONOMER, JALI_8391, MetaCyc_GJU4_885_MONOMER, MetaCyc_GJU4_309_MONOMER, MetaCyc_GJU4_662_MONOMER